One subsystem of Generated by homology with MetaCyc database (JunGeng/Microbiota-D3), a genome-scale metabolic model of Roseburia intestinalis: 4 reactions and 6 genes.

1. D-mannonate oxidoreductase;D-mannonate dehydrogenase, EC 1.1.1.57
   D-mannonate + NAD+ <-> (2S,3S,4S)-2,3,4,6-tetrahydroxy-5-oxohexanoate + NADH + H+  (system)
   Genes: WP_044998841.1

2. D-mannonate dehydratase, EC 4.2.1.8
   D-mannonate -> 2-dehydro-3-deoxy-D-gluconate + H2O  (system)
   Genes: WP_044998813.1 or WP_044998880.1

3. 2-keto-3-deoxygluconate kinase;2-dehydro-3-deoxygluconokinase;2-keto-3-deoxy-gluconate kinase;2-dehydro-3-deoxy-D-gluconate kinase;2-dehydro-3-deoxygluconate kinase, EC 2.7.1.178, 2.7.1.45
   2-dehydro-3-deoxy-D-gluconate + ATP -> 2-dehydro-3-deoxy-D-gluconate 6-phosphate + ADP + H+  (system)
   Genes: WP_006855825.1 or WP_006855826.1

4. 2-dehydro-3-deoxy-D-gluconate-6-phosphate aldolase;2-keto-3-deoxygluconate 6-phosphate aldolase;2-dehydro-3-deoxy-phosphogluconate aldolase;2-dehydro-3-deoxy-D-gluconate-6-phosphate D-glyceraldehyde-3-phosphate-lyase (pyruvate-forming), EC 4.1.2.55, 4.1.2.14
   2-dehydro-3-deoxy-D-gluconate 6-phosphate -> D-glyceraldehyde 3-phosphate + pyruvate  (system)
   Genes: WP_006855506.1

Genes: WP_006855506.1, WP_006855825.1, WP_006855826.1, WP_044998841.1, WP_044998813.1, WP_044998880.1

Subsystem: D-fructuronate degradation